Citric Acid Cycle in an organism or community that the file does not name
Subsystem of 4F10 (sirno/niche_expansion_data), a genome-scale metabolic model of an organism or community that the file does not name. It holds 11 reactions and 15 genes.
The model file names no subsystems; reactions are grouped by the subsystem or pathway that their identifiers have in BiGG, VMH, KEGG or MetaCyc, so a group may be only a fragment of its pathway.

1. Oxoglutarate dehydrogenase (dihydrolipoamide S-succinyltransferase), EC 2.3.1.61
   CoA + S Succinyldihydrolipoamide -> Succinyl-CoA + Dihydrolipoamide  (cytosol)
   Genes: SEED_fig_6666666_336700_peg_702

2. Succinyl-CoA synthetase (ADP-forming), EC 6.2.1.5
   ATP + CoA + Succinate <-> ADP + Phosphate + Succinyl-CoA  (cytosol)
   Genes: SEED_fig_6666666_336700_peg_704 or SEED_fig_6666666_336700_peg_706 or (SEED_fig_6666666_336700_peg_704 and SEED_fig_6666666_336700_peg_706)

3. Fumarase, EC 4.2.1.2
   Fumarate + H2O <-> L-Malate  (cytosol)
   Genes: SEED_fig_6666666_336700_peg_1046

4. Malate dehydrogenase, EC 1.1.1.37
   L-Malate + NAD+ <-> H+ + NADH + Oxaloacetate  (cytosol)
   Genes: SEED_fig_6666666_336700_peg_707

5. Citrate synthase, EC 2.3.3.3
   Acetyl-CoA + H2O + Oxaloacetate -> Citrate + CoA + H+  (cytosol)
   Genes: SEED_fig_6666666_336700_peg_1255

6. Aconitase, EC 4.2.1.3
   Citrate <-> Isocitrate  (cytosol)
   Genes: SEED_fig_6666666_336700_peg_3522 or SEED_fig_6666666_336700_peg_3523

7. Aconitase (half-reaction B, Isocitrate hydro-lyase), EC 4.2.1.3
   Cis-Aconitate + H2O <-> Isocitrate  (cytosol)
   Genes: SEED_fig_6666666_336700_peg_3522 or SEED_fig_6666666_336700_peg_3523

8. Isocitrate dehydrogenase (NADP), EC 1.1.1.42
   Isocitrate + NADP+ <-> 2-Oxoglutarate + CO2 + NADPH  (cytosol)
   Genes: SEED_fig_6666666_336700_peg_1538 or SEED_fig_6666666_336700_peg_956

9. 2-Oxogluterate dehydrogenase, EC 2.3.1.61
   2-Oxoglutarate + CoA + NAD+ -> CO2 + NADH + Succinyl-CoA  (cytosol)
   Genes: SEED_fig_6666666_336700_peg_587 or SEED_fig_6666666_336700_peg_702 or (SEED_fig_6666666_336700_peg_1979 and SEED_fig_6666666_336700_peg_702) or (SEED_fig_6666666_336700_peg_702 and SEED_fig_6666666_336700_peg_703) or (SEED_fig_6666666_336700_peg_1979 and SEED_fig_6666666_336700_peg_702 and SEED_fig_6666666_336700_peg_703)

10. Aconitase (half-reaction A, Citrate hydro-lyase), EC 4.2.1.3
   Citrate <-> Cis-Aconitate + H2O  (cytosol)
   Genes: SEED_fig_6666666_336700_peg_3522 or SEED_fig_6666666_336700_peg_3523

11. Citrate lyase, EC 4.1.3.6
   Citrate -> Acetate + Oxaloacetate  (cytosol)
   Genes: SEED_fig_6666666_336700_peg_305 or SEED_fig_6666666_336700_peg_711